Arginine and proline metabolism in Pseudomonas aeruginosa B136 33
Subsystem of AGORA2 Pseudomonas aeruginosa B136 33, a genome-scale metabolic model of Pseudomonas aeruginosa B136 33, version 2.01. It holds 51 reactions and 101 genes.
Reactions are grouped by the subsystem they have in other AGORA2 strains.

reaction | equation | compartment | EC | gene rule | PMID
4HPROI: trans-4-Hydroxy-L-proline 2-epimerase | trans-4-hydroxy-L-proline <-> cis-4-Hydroxy-D-proline | cytoplasm | 5.1.1.8 | G655_RS18875 | -
4HPROOX: cis-4-Hydroxy-D-proline:oxygen oxidoreductase (deaminating) | cis-4-Hydroxy-D-proline + O2 -> 1-Pyrroline-4-hydroxy-2-carboxylate + Hydrogen peroxide + H+ | cytoplasm | 1.4.3.3 | WP_003145329.1 or G655_RS18880 | -
1P4H2CBXLAH: 1-Pyrroline-4-hydroxy-2-carboxylate aminohydrolase (decyclizing) | 1-Pyrroline-4-hydroxy-2-carboxylate + H2O + H+ <-> 2,5-Dioxopentanoate + Ammonium | cytoplasm | 3.5.4.22 | G655_RS18950 or G655_RS04430 | -
5DOAN: 5-deoxyadenosine nuclosidase | 5-Deoxyadenosine + H2O -> 5-deoxyribose + Adenine | cytoplasm | - | - | -
ACONMT: Trans-aconitate methyltransferase | trans-Aconitate + S-Adenosyl-L-methionine -> E-3-carboxy-2-pentenedioate 6-methyl ester + S-Adenosyl-L-homocysteine | cytoplasm | 2.1.1.144 | WP_023081319.1 or G655_RS12265 or WP_003123368.1 or G655_RS23825 | -
MBPAOMT: S-Adenosyl-L-methionine:[myelin-basic-protein]-arginine N-omega methyltransferase | S-Adenosyl-L-methionine + [Myeline basic protein] L-arginine <-> S-Adenosyl-L-homocysteine + H+ + [Myeline basic protein] N(omega)-methyl-L-arginine | cytoplasm | - | WP_003113602.1 | -
ACOTA: acetylornithine transaminase | N(2)-acetyl-L-ornithine + 2-Oxoglutarate <-> 2-acetamido-5-oxopentanoate + L-glutamate | cytoplasm | 2.6.1.11 | 1280938.3.665_7.peg | -
GLU5K: glutamate 5-kinase | ATP + L-glutamate -> ADP + L-Glutamate 5-phosphate | cytoplasm | 2.7.2.11 | 1280938.3.4890.peg | -
G5SDr: Glutamate-5-semialdehyde dehydrogenase, reversible | L-Glutamate 5-phosphate + H+ + NADPH <-> L-Glutamate 5-semialdehyde + NADP+ + phosphate | cytoplasm | 1.2.1.41 | 1280938.3.949.peg | -
ORNOAAT: L-Ornithine:2-oxo-acid aminotransferase | 2-Oxocarboxylate + Ornithine <-> L-Glutamate 5-semialdehyde + H+ + L-2-Amino acid | cytoplasm | - | WP_015502484.1 | -
ORNAT: L-ornithine:2-oxoglutarate aminotransferase | 2-Oxoglutarate + Ornithine <-> 3,4-Dihydro-2H-Pyrrole-2-carboxylate + L-glutamate + H2O + H+ | cytoplasm | - | WP_015502484.1 | -
ORNTAC: ornithine transacetylase | N(2)-acetyl-L-ornithine + L-glutamate <-> N-acetyl-L-glutamate(2-) + Ornithine | cytoplasm | 2.3.1.35 | 1280938.3.5574_17.peg or 1280938.3.5766_17.peg | -
ACGK: acetylglutamate kinase | N-acetyl-L-glutamate(2-) + ATP -> N-acetyl-L-gamma-glutamyl phosphate(3-) + ADP | cytoplasm | 2.7.2.8 | 1280938.3.4618_19_1.peg | -
ARGAMDTR: L-Arginine:glycine amidinotransferase | 4-Aminobutanoate + L-arginine <-> 4-Guanidinobutanoate + Ornithine | cytoplasm | - | WP_003090868.1 or G655_RS10960 | -
4GBTAH: 4-Guanidinobutanoate amidinohydrolase | 4-Guanidinobutanoate + H2O <-> 4-Aminobutanoate + Urea | cytoplasm | - | G655_RS02215 or WP_015502229.1 | -
UREA: urease | H2O + 2 H+ + Urea -> CO2 + 2 Ammonium | cytoplasm | 3.5.1.5 | (G655_RS25780 and G655_RS25765 and G655_RS25775) or ((WP_003095530.1 or G655_RS25910) and (WP_003095528.1 or G655_RS25905) and G655_RS25760 and (G655_RS25900 or WP_003135457.1)) or WP_003086694.1 or G655_RS01465 or G655_RS19110 | -
ORNCD: ornithine cyclodeaminase | Ornithine -> Ammonium + L-proline | cytoplasm | 4.3.1.12 | 1280938.3.1104.peg or 1280938.3.5262.peg | -
P5CRyr: L-ProlineNADP+ 5-oxidoreductase | NADP+ + L-proline <-> 1-Pyrroline-5-carboxylate + 2 H+ + NADPH | cytoplasm | 1.5.1.2 | G655_RS01995 or WP_003084546.1 | -
PRO1x: L-ProlineNAD+ 5-Oxidoreductase | NAD+ + L-proline -> 1-Pyrroline-5-carboxylate + 2 H+ + NADH | cytoplasm | 1.5.1.2, 1.5.99.8 | G655_RS01995 or WP_003084546.1 | -
PROD2: Proline Dehydrogenase | FAD + L-proline -> 1-Pyrroline-5-carboxylate + FADH2 + H+ | cytoplasm | 1.5.-.-, 1.5.99.8 | G655_RS21520 | -
PROLR: proline racemase | L-proline <-> D-proline | cytoplasm | 5.1.1.4 | WP_015503271.1 or G655_RS18875 | -
ORNTA: ornithine transaminase | 2-Oxoglutarate + Ornithine -> L-Glutamate 5-semialdehyde + L-glutamate | cytoplasm | 2.6.1.13 | WP_015502484.1 | -
ADMDC: Adenosylmethionine Decarboxylase | S-Adenosyl-L-methionine + H+ -> S-Adenosylmethioninamine + CO2 | cytoplasm | 4.1.1.50 | G655_RS03215 or G655_RS25260 | -
ALPHNH: allophanate hydrolase | Allophanate + H2O + 3 H+ -> 2 CO2 + 2 Ammonium | cytoplasm | 3.5.1.54 | WP_009315904.1 or WP_003139592.1 or ((G655_RS14635 or G655_RS02505 or G655_RS23280) and (G655_RS23275 or G655_RS02510 or G655_RS14640)) | -
AMID: amidase | 4-Guanidinobutanamide + H2O -> 4-Guanidinobutanoate + Ammonium | cytoplasm | 3.5.1.4 | G655_RS06845 or G655_RS05765 or G655_RS07975 | -
AMID2: amidase | H2O + 2-Phenylacetamide -> Ammonium + phenylacetate | cytoplasm | 3.5.1.4 | G655_RS05765 or G655_RS07975 or G655_RS06845 | -
AMID4: amidase | Acetamide + H2O -> Acetate + Ammonium | cytoplasm | 3.5.1.4 | G655_RS05765 or G655_RS07975 or G655_RS06845 | -
AMID5: amidase | Acrylamide + H2O -> acrylate + Ammonium | cytoplasm | 3.5.1.4 | G655_RS07975 or G655_RS05765 or G655_RS06845 | -
ARGDA: Arginine deiminase | L-arginine + H2O -> L-citrulline + Ammonium | cytoplasm | 3.5.3.6 | G655_RS27335 or WP_003141895.1 or WP_003141895.1 or G655_RS27335 | -
ARGDC: arginine decarboxylase | L-arginine + H+ -> agmatinium(2+) + CO2 | cytoplasm | 4.1.1.19 | G655_RS25635 or WP_003095365.1 | -
AGMD: Agmantine deiminase | agmatinium(2+) + H2O -> N-Carbamoylputrescine + Ammonium | cytoplasm | 3.5.3.12 | WP_003086696.1 or G655_RS01460 or WP_003459210.1 or G655_RS19100 | -
NCPTRCA: N-Carbamoylputrescine amidase | H2O + 2 H+ + N-Carbamoylputrescine -> CO2 + Ammonium + Putrescine | cytoplasm | 3.5.1.53 | - | -
PSCNABT: Spermidine:putrescine 4-aminobutyltransferase | Putrescine + Spermidine <-> trimethylenediaminium + Homospermidine | cytoplasm | - | WP_034000451.1 or WP_003114564.1 | -
PTRCABT: Putrescine:putrescine 4-aminobutyltransferase (ammonia-forming) | 2 Putrescine <-> Homospermidine + Ammonium | cytoplasm | - | WP_034000451.1 | -
AGMT: agmatinase | agmatinium(2+) + H2O -> Putrescine + Urea | cytoplasm | 3.5.3.11 | WP_003104498.1 or WP_003087022.1 | -
ARGR: Arginine racemase | L-arginine <-> D-arginine | cytoplasm | - | G655_RS27425 or G655_RS09775 or G655_RS16535 | -
AST: Arginine succinyltransferase | L-arginine + Succinyl-CoA -> CoA + H+ + N2-Succinyl-L-arginine | cytoplasm | 2.3.1.109 | G655_RS20930 or WP_003110258.1 | -
SADH: Succinylarginine dihydrolase | 2 H2O + 2 H+ + N2-Succinyl-L-arginine -> CO2 + 2 Ammonium + N2-Succinyl-L-ornithine | cytoplasm | 2.6.1.69 | G655_RS20920 or WP_003085956.1 or WP_003141895.1 or G655_RS27335 | -
SOTA: Succinylornithine transaminase | 2-Oxoglutarate + N2-Succinyl-L-ornithine -> L-glutamate + N2-Succinyl-L-glutamate 5-semialdehyde | cytoplasm | 2.6.1.81 | G655_RS20940 or WP_024008364.1 | -
SGSAD: Succinylglutamic semialdehyde dehydrogenase | H2O + NAD+ + N2-Succinyl-L-glutamate 5-semialdehyde -> 2 H+ + NADH + N2-Succinyl-L-glutamate | cytoplasm | 1.2.1.71 | G655_RS20925 | -
SGDS: Succinylglutamate desuccinylase | H2O + N2-Succinyl-L-glutamate -> L-glutamate + Succinate | cytoplasm | 3.5.1.96 | WP_003085962.1 or G655_RS20910 or WP_003085962.1 or G655_RS20910 | -
CBMKr: Carbamate kinase | ATP + CO2 + Ammonium <-> ADP + Carbamoyl phosphate + 2 H+ | cytoplasm | 2.7.2.2 | G655_RS27345 or WP_003096199.1 | -
ACOCT: N-acetylornithine carbamoyltransferase | N(2)-acetyl-L-ornithine + Carbamoyl phosphate -> N-Acetyl-L-citrulline + phosphate | cytoplasm | 2.1.3.9 | WP_003110216.1 or G655_RS02765 | -
CRTNIH: Creatinine iminohydrolase | creatinine + H2O + H+ <-> N-Methylhydantoin + Ammonium | cytoplasm | - | G655_RS04440 or G655_RS04475 or WP_003110510.1 | -
EHGLAT: L-Erythro-4-Hydroxyglutamate:2-Oxoglutarate Aminotransferase | 2-Oxoglutarate + erythro-4-hydroxy-L-glutamate(1-) -> 4-hydroxy-2-oxoglutarate(2-) + L-glutamate | cytoplasm | 2.6.1.1 | WP_003095704.1 or G655_RS21065 or WP_003129375.1 or G655_RS16980 or WP_003130537.1 or G655_RS28670 or G655_RS27910 | -
DDPGA: 2-dehydro-3-deoxy-phosphogluconate aldolase | 4-hydroxy-2-oxoglutarate(2-) <-> glyoxylate + Pyruvate | cytoplasm | 4.1.2.14 | ((G655_RS08970 or G655_RS09180) and (G655_RS09180 or G655_RS08970)) or G655_RS08970 or G655_RS09180 | -
GGGABADr: gamma-glutamyl-gamma aminobutyric acid dehydrogenase | gamma-glutamyl-gamma-butyraldehyde + H2O + NADP+ <-> gamma-glutamyl-gamma aminobutyric acid + 2 H+ + NADPH | cytoplasm | 1.2.1.- | G655_RS09250 or WP_003111187.1 or WP_015502641.1 or G655_RS08270 | -
GGGABARr: Gamma-glutamyl-gamma aminobutyric acid dehydrogenase, NAD | gamma-glutamyl-gamma-butyraldehyde + H2O + NAD+ <-> gamma-glutamyl-gamma aminobutyric acid + 2 H+ + NADH | cytoplasm | 1.2.1.- | G655_RS09250 or G655_RS08270 or WP_015502641.1 or WP_003111187.1 | -
MTRI: 5-Methylthioribose-1-Phosphate Isomerase | 5-Methylthio-5-deoxy-D-ribose 1-phosphate <-> 5-Methylthio-5-deoxy-D-ribulose 1-phosphate | cytoplasm | 5.3.1.23 | WP_003091449.1 or G655_RS09030 | -
MDRPD: 5-Methylthio-5-Deoxy-D-Ribulose 1-Phosphate Dehydratase | 5-Methylthio-5-deoxy-D-ribulose 1-phosphate -> 2,3-diketo-5-methylthio-1-phosphopentane + H2O | cytoplasm | 4.2.1.109 | G655_RS16810 or WP_003087655.1 | -
PROD3: Proline dehydrogenase (trans-4-Hydroxy-L-proline) | trans-4-hydroxy-L-proline + FAD <-> L-1-Pyrroline-3-hydroxy-5-carboxylate + FADH2 + H+ | cytoplasm | 1.5.99.8 | G655_RS21520 | -

Genes: G655_RS18950, G655_RS04430, G655_RS02215, WP_015502229.1, G655_RS18875, WP_003145329.1, G655_RS18880, 1280938.3.4618_19_1.peg, WP_003110216.1, G655_RS02765, WP_023081319.1, G655_RS12265, WP_003123368.1, G655_RS23825, 1280938.3.665_7.peg, G655_RS03215, G655_RS25260, WP_003086696.1, G655_RS01460, WP_003459210.1, G655_RS19100, WP_003104498.1, WP_003087022.1, WP_009315904.1, WP_003139592.1, G655_RS14635, G655_RS02505, G655_RS23280, G655_RS23275, G655_RS02510, G655_RS14640, G655_RS06845, G655_RS05765, G655_RS07975, WP_003090868.1, G655_RS10960, G655_RS27335, WP_003141895.1, G655_RS25635, WP_003095365.1, G655_RS27425, G655_RS09775, G655_RS16535, G655_RS20930, WP_003110258.1, G655_RS27345, WP_003096199.1, G655_RS04440, G655_RS04475, WP_003110510.1, G655_RS08970, G655_RS09180, WP_003095704.1, G655_RS21065, WP_003129375.1, G655_RS16980, WP_003130537.1, G655_RS28670, G655_RS27910, 1280938.3.949.peg, G655_RS09250, WP_003111187.1, WP_015502641.1, G655_RS08270, 1280938.3.4890.peg, WP_003113602.1, G655_RS16810, WP_003087655.1, WP_003091449.1, G655_RS09030, WP_015502484.1, 1280938.3.1104.peg, 1280938.3.5262.peg, 1280938.3.5574_17.peg, 1280938.3.5766_17.peg, G655_RS01995, WP_003084546.1, G655_RS21520, WP_015503271.1, WP_034000451.1, WP_003114564.1, G655_RS20920, WP_003085956.1, WP_003085962.1, G655_RS20910, G655_RS20925, G655_RS20940, WP_024008364.1, G655_RS25780, G655_RS25765, G655_RS25775, WP_003095530.1, G655_RS25910, WP_003095528.1, G655_RS25905, G655_RS25760, G655_RS25900, WP_003135457.1, WP_003086694.1, G655_RS01465, G655_RS19110